Cardiolipin Biosynthesis CL(13:0/23:0/23:0/24:0) (SMP0270371, PW272165)

Organism: Mus musculus
Category: Metabolite Pathway / Metabolic
Propagated by homology from PW197674

Reactions among these elements:
1. Dihydroxyacetone phosphate + NADH => Glycerol 3-phosphate + NAD; enzyme: Glycerol-3-phosphate dehydrogenase [NAD(+)], cytoplasmic (Gpd1)

Proteins:
Glycerol-3-phosphate dehydrogenase [NAD(+)], cytoplasmic (Gpd1, P13707); Glycerol-3-phosphate dehydrogenase [NAD(+)], cytoplasmic (Gpd1, Q5DTS5); 1-Acyl-sn-glycerol-3-phosphate acyltransferase epsilon (Agpat5, Q9D1E8); 1-acyl-sn-glycerol-3-phosphate acyltransferase epsilon (Agpat5, Q8CGN6); Phosphatidate cytidylyltransferase 2 (Cds2, Q99L43); Phosphatidate cytidylyltransferase 2 (Cds2, Q6NSU1); CDP-diacylglycerol--glycerol-3-phosphate 3-phosphatidyltransferase, mitochondrial (Pgs1, Q8BHF7); CDP-diacylglycerol--glycerol-3-phosphate 3-phosphatidyltransferase, mitochondrial (Pgs1, Q8R4R7); Phosphatidylglycerophosphatase and protein-tyrosine phosphatase 1 (Ptpmt1, Q66GT5); Phosphatidylglycerophosphatase and protein-tyrosine phosphatase 1 (Ptpmt1, Q9D622); Glycerol-3-phosphate acyltransferase

Genes in the diagram:
Gpam

Metabolites:
Coenzyme A; Cytidine monophosphate; Cytidine triphosphate; Dihydroxyacetone phosphate; Glycerol 3-phosphate; Hydrogen Ion; NAD; NADH; PG(16:0/16:0); Phosphate; Pyrophosphate; Tridecanoyl-CoA; Water

Description:
Cardiolipin (CL) is an important component of the inner mitochondrial membrane where it constitutes about 20% of the total lipid composition. It is essential for the optimal function of numerous enzymes that are involved in mitochondrial energy metabolism (Wikipedia). Cardiolipin biosynthesis occurs mainly in the mitochondria, but there also exists an alternative synthesis route for CDP-diacylglycerol that takes place in the endoplasmic reticulum. This second route may supplement this pathway. All membrane-localized enzymes are coloured dark green in the image. First, dihydroxyacetone phosphate (or glycerone phosphate) from glycolysis is used by the cytosolic enzyme glycerol-3-phosphate dehydrogenase [NAD(+)] to synthesize sn-glycerol 3-phosphate. Second, the mitochondrial outer membrane enzyme glycerol-3-phosphate acyltransferase esterifies an acyl-group to the sn-1 position of sn-glycerol 3-phosphate to form 1-acyl-sn-glycerol 3-phosphate (lysophosphatidic acid or LPA). Third, the enzyme 1-acyl-sn-glycerol-3-phosphate acyltransferase converts LPA into phosphatidic acid (PA or 1,2-diacyl-sn-glycerol 3-phosphate) by esterifying an acyl-group to the sn-2 position of the glycerol backbone. PA is then transferred to the inner mitochondrial membrane to continue cardiolipin synthesis. Fourth, magnesium-dependent phosphatidate cytidylyltransferase catalyzes the conversion of PA into CDP-diacylglycerol. Fifth, CDP-diacylglycerol--glycerol-3-phosphate 3-phosphatidyltransferase synthesizes phosphatidylglycerophosphate (PGP). Sixth, phosphatidylglycerophosphatase and protein-tyrosine phosphatase dephosphorylates PGP to form phosphatidylglycerol (PG). Last, cardiolipin synthase catalyzes the synthesis of cardiolipin by transferring a phosphatidyl group from a second CDP-diacylglycerol to PG. It requires a divalent metal cation cofactor.

References:
PMID 3027100, PMID 3755721, PMID 3015943, PMID 1721057, PMID 16682971, PMID 16141072